SR (SysBioChalmers/EnzymeConstrained_humanModels): Beta oxidation of di-unsaturated fatty acids (n-6) (mitochondrial)
Organism: Homo sapiens
19 reactions and 15 genes.

1. HMR_3275, EC 1.3.8.7, 1.3.8.8, 1.3.8.9, 1.3.99.-
   FAD + linoleoyl-CoA -> FADH2 + trans,cis,cis-2,9,12-octadecatrienoyl-CoA  (mitochondria)
   Genes: ACADVL or ACADM or ACAD9
   Evidence: PMID 8973539, 10407780, 11356167

2. HMR_3277, EC 4.2.1.17
   H2O + trans,cis,cis-2,9,12-octadecatrienoyl-CoA -> (3S)-3-hydroxylinoleoyl-CoA  (mitochondria)
   Genes: HADHA and EHHADH and ECHS1
   Evidence: PMID 9920399, 10407780, 7923814, 9568246

3. HMR_3278, EC 1.1.1.35, 1.1.1.211
   (3S)-3-hydroxylinoleoyl-CoA + NAD+ -> 3-oxolinoleoyl-CoA + H+ + NADH  (mitochondria)
   Genes: HSD17B10 and HADHA and HADH
   Evidence: PMID 7846063

4. HMR_3279, EC 2.3.1.16, 1.1.1.211
   3-oxolinoleoyl-CoA + CoA -> acetyl-CoA + cis,cis-palmito-7,10-dienoyl-CoA  (mitochondria)
   Genes: HADHA and HADHB and ACAA2
   Evidence: PMID 10407780, 9920399, 7923814, 9568246

5. HMR_3280, EC 1.3.8.7, 1.3.8.8, 1.3.8.9, 1.3.99.-
   cis,cis-palmito-7,10-dienoyl-CoA + FAD -> FADH2 + trans,cis,cis-2,7,10-hexadecatrienoyl-CoA  (mitochondria)
   Genes: ACADVL or ACADM or ACAD9
   Evidence: PMID 8973539, 10407780, 11356167

6. HMR_3281, EC 4.2.1.17
   H2O + trans,cis,cis-2,7,10-hexadecatrienoyl-CoA -> (3S)-3-hydroxy-cis,cis-palmito-7,10-dienoyl-CoA  (mitochondria)
   Genes: HADHA and EHHADH and ECHS1
   Evidence: PMID 9920399, 9568246, 7923814, 10407780, 7775433

7. HMR_3282, EC 1.1.1.35, 1.1.1.211
   (3S)-3-hydroxy-cis,cis-palmito-7,10-dienoyl-CoA + NAD+ -> 3-oxo-cis,cis-7,10-hexadecadienoyl-CoA + H+ + NADH  (mitochondria)
   Genes: HSD17B10 and HADHA and HADH
   Evidence: PMID 10407780, 7775433

8. HMR_3283, EC 2.3.1.16, 1.1.1.211
   3-oxo-cis,cis-7,10-hexadecadienoyl-CoA + CoA -> acetyl-CoA + cis,cis-myristo-5,8-dienoyl-CoA  (mitochondria)
   Genes: HADHA and HADHB and ACAA2
   Evidence: PMID 10407780, 9568246, 7923814, 9920399, 7775433

9. HMR_3284, EC 1.3.8.7, 1.3.8.8, 1.3.8.9, 1.3.99.-
   cis,cis-myristo-5,8-dienoyl-CoA + FAD -> FADH2 + trans-2-cis,cis-5,8-tetradecatrienoyl-CoA  (mitochondria)
   Genes: ACADVL or ACADM or ACAD9
   Evidence: PMID 8973539, 10407780, 11356167

10. HMR_3285, EC 4.2.1.17
   H2O + trans-2-cis,cis-5,8-tetradecatrienoyl-CoA -> 3(S)-hydroxy-(5Z,8Z)-tetradecadienoyl-CoA  (mitochondria)
   Genes: HADHA and EHHADH and ECHS1

11. HMR_3286, EC 1.1.1.35, 1.1.1.211
   3(S)-hydroxy-(5Z,8Z)-tetradecadienoyl-CoA + NAD+ -> 3-oxo-cis,cis-5,8-tetradecadienoyl-CoA + H+ + NADH  (mitochondria)
   Genes: HSD17B10 and HADHA and HADH

12. HMR_3287, EC 2.3.1.16, 1.1.1.211
   3-oxo-cis,cis-5,8-tetradecadienoyl-CoA + CoA -> acetyl-CoA + cis,cis-3,6-dodecadienoyl-CoA  (mitochondria)
   Genes: HADHA and HADHB and ACAA2

13. HMR_3288, EC 5.3.3.8, 5.3.3.-
   cis,cis-3,6-dodecadienoyl-CoA -> trans,cis-lauro-2,6-dienoyl-CoA  (mitochondria)
   Genes: ECH1 or EHHADH or ECI1 or ECI2
   Evidence: PMID 10407780

14. HMR_3290, EC 4.2.1.17
   H2O + trans,cis-lauro-2,6-dienoyl-CoA -> (3S)-3-hydroxydodec-cis-6-enoyl-CoA  (mitochondria)
   Genes: HADHA and EHHADH and ECHS1
   Evidence: PMID 9920399, 10407780, 7923814, 9568246

15. HMR_3292, EC 1.1.1.35, 1.1.1.211
   (3S)-3-hydroxydodec-cis-6-enoyl-CoA + NAD+ -> 3-oxolaur-6-cis-enoyl-CoA + H+ + NADH  (mitochondria)
   Genes: HSD17B10 and HADHA and HADH

16. HMR_3293, EC 2.3.1.16, 1.1.1.211
   3-oxolaur-6-cis-enoyl-CoA + CoA -> 4-cis-decenoyl-CoA + acetyl-CoA  (mitochondria)
   Genes: HADHA and HADHB and ACAA2
   Evidence: PMID 7923814, 9920399, 10407780, 9568246

17. HMR_3294, EC 1.3.8.7, 1.3.8.8, 1.3.8.9, 1.3.99.-
   4-cis-decenoyl-CoA + FAD -> 2-trans-4-cis-decadienoyl-CoA + FADH2  (mitochondria)
   Genes: ACADVL or ACADM or ACAD9
   Evidence: PMID 8973539, 10407780, 11356167

18. 2, 4-Dienoyl Coenzyme A Reductase (NADPH), EC 1.3.1.34
   2-trans-4-cis-decadienoyl-CoA + H+ + NADH -> NAD+ + trans-3-decenoyl-CoA  (mitochondria)
   Genes: DECR1 or DECR2
   Evidence: PMID 7775433, 11356164

19. HMR_3298, EC 5.3.3.8
   (2E)-decenoyl-CoA <-> trans-3-decenoyl-CoA  (mitochondria)
   Genes: ECI1 or ECI2
   Evidence: PMID 11356164, 7775433

Genes: ACADVL, ACADM, ACAD9, HADHA, EHHADH, ECHS1, HSD17B10, HADH, HADHB, ACAA2, ECH1, ECI1, ECI2, DECR1, DECR2